One subsystem of AGORA2 Myroides odoratimimus CIP 101113, a genome-scale metabolic model of Myroides odoratimimus CIP 101113, version 2.01: 5 reactions and 3 genes.
Reactions are grouped by the subsystem they have in other AGORA2 strains.

1. Propanoate:CoA ligase (AMP-forming) irreversible
   ATP + H+ + Propionate -> Propinol adenylate + Diphosphate  (cytoplasm)
   Genes: HMPREF9715_RS13040 or HMPREF9715_RS10325

2. Propinol Adenylate:Coa Ligase (AMP-Forming) Ec:6.2.1.17 Ec:6.2.1.1
   Propinol adenylate + CoA <-> AMP + H+ + Propanoyl-CoA  (cytoplasm)
   Genes: HMPREF9715_RS13040 or HMPREF9715_RS10325

3. ATP:(R)-Glycerate 3-Phosphotransferase Ec:2.7.1.31
   ATP + D-glycerate -> 3-Phospho-D-glycerate + ADP + H+  (cytoplasm)

4. Isocitrate:NADP+ Oxidoreductase (Decarboxylating) Ec:1.1.1.42
   Isocitrate + NADP+ <-> oxalatosuccinate(3-) + H+ + NADPH  (cytoplasm)
   Genes: HMPREF9715_RS15060

5. Oxalosuccinate:NADP+ Oxidoreductase (Decarboxylating) Ec:1.1.1.42
   oxalatosuccinate(3-) + H+ -> 2-Oxoglutarate + CO2  (cytoplasm)
   Genes: HMPREF9715_RS15060

Genes: HMPREF9715_RS15060, HMPREF9715_RS13040, HMPREF9715_RS10325

Subsystem: Unassigned